Pathway: Metabolic pathways - Desulfobulbus oligotrophicus (part 1 of 6)
KEGG pathway dog01100
Organism: Desulfobulbus oligotrophicus (Prokaryotes > Bacteria > Thermodesulfobacteriota > Desulfobulbus)
The steps and any description are KEGG's general ones. This genome's genes are matched to them by orthology.
Class: Pathway map

Fatty acid biosynthesis, elongation (module M00083, complete in this genome):
Step 1: Acetyl-[acyl-carrier protein] + Malonyl-[acyl-carrier protein] <=> Acetoacetyl-[acp]. Acetyl-[acyl-carrier protein] + Malonyl-[acyl-carrier protein] <=> Acetoacetyl-[acp] + CO2 + Acyl-carrier protein (R04355, EC 2.3.1.179, 2.3.1.41). Catalysed by 3-oxoacyl-[acyl-carrier-protein] synthase I: fabB (HP555_04980); 3-oxoacyl-[acyl-carrier-protein] synthase II: HP555_05605, fabF (HP555_11945).
Step 2: Acetoacetyl-[acp] <=> (3R)-3-Hydroxybutanoyl-[acyl-carrier protein]. (3R)-3-Hydroxybutanoyl-[acyl-carrier protein] + NADP+ <=> Acetoacetyl-[acp] + NADPH + H+ (R04533, EC 1.1.1.100). Catalysed by 3-oxoacyl-[acyl-carrier protein] reductase: HP555_00285, fabG (HP555_05630), fabG (HP555_11955).
Step 3: (3R)-3-Hydroxybutanoyl-[acyl-carrier protein] <=> But-2-enoyl-[acyl-carrier protein]. (3R)-3-Hydroxybutanoyl-[acyl-carrier protein] <=> But-2-enoyl-[acyl-carrier protein] + H2O (R04428, EC 4.2.1.59). Catalysed by 3-hydroxyacyl-[acyl-carrier-protein] dehydratase: HP555_05635, fabZ (HP555_13190).
Step 4: But-2-enoyl-[acyl-carrier protein] <=> Butyryl-[acp]. Butyryl-[acp] + NAD+ <=> But-2-enoyl-[acyl-carrier protein] + NADH + H+ (R04429, EC 1.3.1.9). Catalysed by enoyl-[acyl-carrier protein] reductase I: HP555_05640. Alternatively: Butyryl-[acp] + NADP+ <=> But-2-enoyl-[acyl-carrier protein] + NADPH + H+ (R04430, EC 1.3.1.10). Catalysed by enoyl-[acyl-carrier protein] reductase I: HP555_05640.
Step 5: Butyryl-[acp] + Malonyl-[acyl-carrier protein] <=> 3-Oxohexanoyl-[acp]. Butyryl-[acp] + Malonyl-[acyl-carrier protein] <=> 3-Oxohexanoyl-[acp] + CO2 + Acyl-carrier protein (R04952, EC 2.3.1.179, 2.3.1.41). Catalysed by 3-oxoacyl-[acyl-carrier-protein] synthase I: fabB; 3-oxoacyl-[acyl-carrier-protein] synthase II: HP555_05605, fabF.
Step 6: 3-Oxohexanoyl-[acp] <=> (3R)-3-Hydroxyhexanoyl-[acyl-carrier protein]. (3R)-3-Hydroxyhexanoyl-[acyl-carrier protein] + NADP+ <=> 3-Oxohexanoyl-[acp] + NADPH + H+ (R04953, EC 1.1.1.100). Catalysed by 3-oxoacyl-[acyl-carrier protein] reductase: HP555_00285, fabG.
Step 7: (3R)-3-Hydroxyhexanoyl-[acyl-carrier protein] <=> trans-Hex-2-enoyl-[acp]. (3R)-3-Hydroxyhexanoyl-[acyl-carrier protein] <=> trans-Hex-2-enoyl-[acp] + H2O (R04954, EC 4.2.1.59). Catalysed by 3-hydroxyacyl-[acyl-carrier-protein] dehydratase: HP555_05635, fabZ.
Step 8: trans-Hex-2-enoyl-[acp] <=> Hexanoyl-[acp]. Hexanoyl-[acp] + NAD+ <=> trans-Hex-2-enoyl-[acp] + NADH + H+ (R04955, EC 1.3.1.9). Catalysed by enoyl-[acyl-carrier protein] reductase I: HP555_05640. Alternatively: Hexanoyl-[acp] + NADP+ <=> trans-Hex-2-enoyl-[acp] + NADPH + H+ (R04956, EC 1.3.1.10). Catalysed by enoyl-[acyl-carrier protein] reductase I: HP555_05640.
Step 9: Hexanoyl-[acp] + Malonyl-[acyl-carrier protein] <=> 3-Oxooctanoyl-[acp]. Hexanoyl-[acp] + Malonyl-[acyl-carrier protein] <=> 3-Oxooctanoyl-[acp] + CO2 + Acyl-carrier protein (R04957, EC 2.3.1.179, 2.3.1.41). Catalysed by 3-oxoacyl-[acyl-carrier-protein] synthase I: fabB; 3-oxoacyl-[acyl-carrier-protein] synthase II: HP555_05605, fabF.
Step 10: 3-Oxooctanoyl-[acp] <=> (3R)-3-Hydroxyoctanoyl-[acyl-carrier protein]. (3R)-3-Hydroxyoctanoyl-[acyl-carrier protein] + NADP+ <=> 3-Oxooctanoyl-[acp] + NADPH + H+ (R04536, EC 1.1.1.100). Catalysed by 3-oxoacyl-[acyl-carrier protein] reductase: HP555_00285, fabG.
Step 11: (3R)-3-Hydroxyoctanoyl-[acyl-carrier protein] <=> trans-Oct-2-enoyl-[acp]. (3R)-3-Hydroxyoctanoyl-[acyl-carrier protein] <=> trans-Oct-2-enoyl-[acp] + H2O (R04537, EC 4.2.1.59). Catalysed by 3-hydroxyacyl-[acyl-carrier-protein] dehydratase: HP555_05635, fabZ.
Step 12: trans-Oct-2-enoyl-[acp] <=> Octanoyl-[acp]. Octanoyl-[acp] + NAD+ <=> trans-Oct-2-enoyl-[acp] + NADH + H+ (R04958, EC 1.3.1.9). Catalysed by enoyl-[acyl-carrier protein] reductase I: HP555_05640. Alternatively: Octanoyl-[acp] + NADP+ <=> trans-Oct-2-enoyl-[acp] + NADPH + H+ (R04959, EC 1.3.1.10). Catalysed by enoyl-[acyl-carrier protein] reductase I: HP555_05640.
Step 13: Octanoyl-[acp] + Malonyl-[acyl-carrier protein] <=> 3-Oxodecanoyl-[acp]. Octanoyl-[acp] + Malonyl-[acyl-carrier protein] <=> 3-Oxodecanoyl-[acp] + CO2 + Acyl-carrier protein (R04960, EC 2.3.1.179, 2.3.1.41). Catalysed by 3-oxoacyl-[acyl-carrier-protein] synthase I: fabB; 3-oxoacyl-[acyl-carrier-protein] synthase II: HP555_05605, fabF.
Step 14: 3-Oxodecanoyl-[acp] <=> (3R)-3-Hydroxydecanoyl-[acyl-carrier protein]. (3R)-3-Hydroxydecanoyl-[acyl-carrier protein] + NADP+ <=> 3-Oxodecanoyl-[acp] + NADPH (R04534, EC 1.1.1.100). Catalysed by 3-oxoacyl-[acyl-carrier protein] reductase: HP555_00285, fabG.
Step 15: (3R)-3-Hydroxydecanoyl-[acyl-carrier protein] <=> trans-Dec-2-enoyl-[acp]. (3R)-3-Hydroxydecanoyl-[acyl-carrier protein] <=> trans-Dec-2-enoyl-[acp] + H2O (R04535, EC 4.2.1.59). Catalysed by 3-hydroxyacyl-[acyl-carrier-protein] dehydratase: HP555_05635, fabZ.
Step 16: trans-Dec-2-enoyl-[acp] <=> Decanoyl-[acp]. Decanoyl-[acp] + NAD+ <=> trans-Dec-2-enoyl-[acp] + NADH + H+ (R04961, EC 1.3.1.9). Catalysed by enoyl-[acyl-carrier protein] reductase I: HP555_05640. Alternatively: Decanoyl-[acp] + NADP+ <=> trans-Dec-2-enoyl-[acp] + NADPH + H+ (R04962, EC 1.3.1.10). Catalysed by enoyl-[acyl-carrier protein] reductase I: HP555_05640.
Step 17: Decanoyl-[acp] + Malonyl-[acyl-carrier protein] <=> 3-Oxododecanoyl-[acp]. Decanoyl-[acp] + Malonyl-[acyl-carrier protein] <=> 3-Oxododecanoyl-[acp] + CO2 + Acyl-carrier protein (R04963, EC 2.3.1.179, 2.3.1.41). Catalysed by 3-oxoacyl-[acyl-carrier-protein] synthase I: fabB; 3-oxoacyl-[acyl-carrier-protein] synthase II: HP555_05605, fabF.
Step 18: 3-Oxododecanoyl-[acp] <=> (3R)-3-Hydroxydodecanoyl-[acyl-carrier protein]. (3R)-3-Hydroxydodecanoyl-[acyl-carrier protein] + NADP+ <=> 3-Oxododecanoyl-[acp] + NADPH + H+ (R04964, EC 1.1.1.100). Catalysed by 3-oxoacyl-[acyl-carrier protein] reductase: HP555_00285, fabG.
Step 19: (3R)-3-Hydroxydodecanoyl-[acyl-carrier protein] <=> trans-Dodec-2-enoyl-[acp]. (3R)-3-Hydroxydodecanoyl-[acyl-carrier protein] <=> trans-Dodec-2-enoyl-[acp] + H2O (R04965, EC 4.2.1.59). Catalysed by 3-hydroxyacyl-[acyl-carrier-protein] dehydratase: HP555_05635, fabZ.
Step 20: trans-Dodec-2-enoyl-[acp] <=> Dodecanoyl-[acyl-carrier protein]. Dodecanoyl-[acyl-carrier protein] + NAD+ <=> trans-Dodec-2-enoyl-[acp] + NADH + H+ (R04724, EC 1.3.1.9). Catalysed by enoyl-[acyl-carrier protein] reductase I: HP555_05640. Alternatively: Dodecanoyl-[acyl-carrier protein] + NADP+ <=> trans-Dodec-2-enoyl-[acp] + NADPH + H+ (R04725, EC 1.3.1.10). Catalysed by enoyl-[acyl-carrier protein] reductase I: HP555_05640.
Step 21: Dodecanoyl-[acyl-carrier protein] + Malonyl-[acyl-carrier protein] <=> 3-Oxotetradecanoyl-[acp]. Dodecanoyl-[acyl-carrier protein] + Malonyl-[acyl-carrier protein] <=> 3-Oxotetradecanoyl-[acp] + CO2 + Acyl-carrier protein (R04726, EC 2.3.1.179, 2.3.1.41). Catalysed by 3-oxoacyl-[acyl-carrier-protein] synthase I: fabB; 3-oxoacyl-[acyl-carrier-protein] synthase II: HP555_05605, fabF.
Step 22: 3-Oxotetradecanoyl-[acp] <=> (3R)-3-Hydroxytetradecanoyl-[acyl-carrier protein]. (3R)-3-Hydroxytetradecanoyl-[acyl-carrier protein] + NADP+ <=> 3-Oxotetradecanoyl-[acp] + NADPH + H+ (R04566, EC 1.1.1.100). Catalysed by 3-oxoacyl-[acyl-carrier protein] reductase: HP555_00285, fabG.
Step 23: (3R)-3-Hydroxytetradecanoyl-[acyl-carrier protein] <=> trans-Tetradec-2-enoyl-[acp]. (3R)-3-Hydroxytetradecanoyl-[acyl-carrier protein] <=> trans-Tetradec-2-enoyl-[acp] + H2O (R04568, EC 4.2.1.59). Catalysed by 3-hydroxyacyl-[acyl-carrier-protein] dehydratase: HP555_05635, fabZ.
Step 24: trans-Tetradec-2-enoyl-[acp] <=> Tetradecanoyl-[acp]. Tetradecanoyl-[acp] + NAD+ <=> trans-Tetradec-2-enoyl-[acp] + NADH + H+ (R04966, EC 1.3.1.9). Catalysed by enoyl-[acyl-carrier protein] reductase I: HP555_05640. Alternatively: Tetradecanoyl-[acp] + NADP+ <=> trans-Tetradec-2-enoyl-[acp] + NADPH + H+ (R04967, EC 1.3.1.10). Catalysed by enoyl-[acyl-carrier protein] reductase I: HP555_05640.
Step 25: Tetradecanoyl-[acp] + Malonyl-[acyl-carrier protein] <=> 3-Oxohexadecanoyl-[acp]. Tetradecanoyl-[acp] + Malonyl-[acyl-carrier protein] <=> 3-Oxohexadecanoyl-[acp] + CO2 + Acyl-carrier protein (R04968, EC 2.3.1.179, 2.3.1.41). Catalysed by 3-oxoacyl-[acyl-carrier-protein] synthase I: fabB; 3-oxoacyl-[acyl-carrier-protein] synthase II: HP555_05605, fabF.
Step 26: 3-Oxohexadecanoyl-[acp] <=> (3R)-3-Hydroxypalmitoyl-[acyl-carrier protein]. (3R)-3-Hydroxypalmitoyl-[acyl-carrier protein] + NADP+ <=> 3-Oxohexadecanoyl-[acp] + NADPH + H+ (R04543, EC 1.1.1.100). Catalysed by 3-oxoacyl-[acyl-carrier protein] reductase: HP555_00285, fabG.
Step 27: (3R)-3-Hydroxypalmitoyl-[acyl-carrier protein] <=> trans-Hexadec-2-enoyl-[acp]. (3R)-3-Hydroxypalmitoyl-[acyl-carrier protein] <=> trans-Hexadec-2-enoyl-[acp] + H2O (R04544, EC 4.2.1.59). Catalysed by 3-hydroxyacyl-[acyl-carrier-protein] dehydratase: HP555_05635, fabZ.
Step 28: trans-Hexadec-2-enoyl-[acp] <=> Hexadecanoyl-[acp]. Hexadecanoyl-[acp] + NAD+ <=> trans-Hexadec-2-enoyl-[acp] + NADH + H+ (R04969, EC 1.3.1.9). Catalysed by enoyl-[acyl-carrier protein] reductase I: HP555_05640. Alternatively: Hexadecanoyl-[acp] + NADP+ <=> trans-Hexadec-2-enoyl-[acp] + NADPH + H+ (R04970, EC 1.3.1.10). Catalysed by enoyl-[acyl-carrier protein] reductase I: HP555_05640.

Citrate cycle (TCA cycle, Krebs cycle) (module M00009, complete in this genome):
Step 1: Acetyl-CoA + Oxaloacetate <=> Citrate. Citrate + CoA <=> Acetyl-CoA + H2O + Oxaloacetate (R00351, EC 2.3.3.1, 2.3.3.5). Catalysed by citrate synthase: HP555_06935; 2-methylcitrate synthase: HP555_05930.
Step 2: Citrate <=> Isocitrate. Citrate <=> cis-Aconitate + H2O (R01325, EC 4.2.1.3). Catalysed by aconitate hydratase 2 / 2-methylisocitrate dehydratase: HP555_05180; aconitate hydratase A / 2-methylisocitrate dehydratase: acnA (HP555_05035). Then: Isocitrate <=> cis-Aconitate + H2O (R01900, EC 4.2.1.3). Catalysed by aconitate hydratase 2 / 2-methylisocitrate dehydratase: HP555_05180; aconitate hydratase A / 2-methylisocitrate dehydratase: acnA. Alternatively: Citrate <=> Isocitrate (R01324, EC 4.2.1.3). Catalysed by aconitate hydratase 2 / 2-methylisocitrate dehydratase: HP555_05180; aconitate hydratase A / 2-methylisocitrate dehydratase: acnA.
Step 3: Isocitrate <=> 2-Oxoglutarate. Isocitrate + NADP+ <=> Oxalosuccinate + NADPH + H+ (R01899, EC 1.1.1.42). Catalysed by isocitrate dehydrogenase: icd (HP555_04505). Then: Oxalosuccinate <=> 2-Oxoglutarate + CO2 (R00268, EC 1.1.1.42). Catalysed by isocitrate dehydrogenase: icd. Alternatively: Isocitrate + NADP+ <=> 2-Oxoglutarate + CO2 + NADPH + H+ (R00267, EC 1.1.1.42). Catalysed by isocitrate dehydrogenase: icd.
Step 4: 2-Oxoglutarate + Enzyme N6-(lipoyl)lysine => [Dihydrolipoyllysine-residue succinyltransferase] S-succinyldihydrolipoyllysine. Reaction R00621 then R03316 or R01700. No gene is listed for this step.
Step 5: [Dihydrolipoyllysine-residue succinyltransferase] S-succinyldihydrolipoyllysine => Succinyl-CoA + Enzyme N6-(dihydrolipoyl)lysine. Reaction R02570. No gene is listed for this step.
Step 6: Enzyme N6-(dihydrolipoyl)lysine <=> Enzyme N6-(lipoyl)lysine. Reaction R07618. No gene is listed for this step.
- Alternative to steps 4-5: 2-Oxoglutarate <=> Succinyl-CoA. 2 Reduced ferredoxin + Succinyl-CoA + CO2 + 2 H+ <=> 2 Oxidized ferredoxin + 2-Oxoglutarate + CoA (R01197, EC 1.2.7.11, 1.2.7.3). Catalysed by 2-oxoglutarate/2-oxoacid ferredoxin oxidoreductase subunit alpha: HP555_01025, HP555_08855; 2-oxoglutarate/2-oxoacid ferredoxin oxidoreductase subunit beta: HP555_01020, HP555_08860; 2-oxoglutarate ferredoxin oxidoreductase subunit delta: HP555_08850; 2-oxoglutarate ferredoxin oxidoreductase subunit gamma: HP555_08865.
Step 7: Succinyl-CoA <=> Succinate. ATP + Succinate + CoA <=> ADP + Orthophosphate + Succinyl-CoA (R00405, EC 6.2.1.5). Catalysed by succinyl-CoA synthetase alpha subunit: sucD (HP555_13820); succinyl-CoA synthetase beta subunit: sucC (HP555_13825).
Step 8: Succinate <=> Fumarate. Quinone + Succinate <=> Hydroquinone + Fumarate (R02164, EC 1.3.5.1). Catalysed by succinate dehydrogenase flavoprotein subunit: HP555_13765; succinate dehydrogenase iron-sulfur subunit: HP555_13770; succinate dehydrogenase cytochrome b subunit: HP555_13760.
Step 9: Fumarate <=> (S)-Malate. (S)-Malate <=> Fumarate + H2O (R01082, EC 4.2.1.2). Catalysed by fumarate hydratase, class I: HP555_03695; fumarate hydratase, class II: fumC (HP555_03550).
Step 10: (S)-Malate <=> Oxaloacetate. (S)-Malate + NAD+ <=> Oxaloacetate + NADH + H+ (R00342, EC 1.1.1.37). Catalysed by malate dehydrogenase: HP555_06810.

Valine/isoleucine biosynthesis, pyruvate => valine / 2-oxobutanoate => isoleucine (module M00019, complete in this genome):
Step 1: Pyruvate <=> (S)-2-Acetolactate. (S)-2-Acetolactate + CO2 <=> 2 Pyruvate (R00226, EC 2.2.1.6). Catalysed by acetolactate synthase I/II/III large subunit: ilvB (HP555_00410); acetolactate synthase I/III small subunit: ilvN (HP555_00415).
Step 2: (S)-2-Acetolactate <=> 3-Hydroxy-3-methyl-2-oxobutanoic acid (R05071, EC 1.1.1.86). Catalysed by ketol-acid reductoisomerase: ilvC (HP555_03430).
Step 3: 3-Hydroxy-3-methyl-2-oxobutanoic acid => (R)-2,3-Dihydroxy-3-methylbutanoate. (R)-2,3-Dihydroxy-3-methylbutanoate + NADP+ <=> 3-Hydroxy-3-methyl-2-oxobutanoic acid + NADPH + H+ (R04440, EC 1.1.1.86). Catalysed by ketol-acid reductoisomerase: ilvC.
- Alternative to steps 2-3: (S)-2-Acetolactate => (R)-2,3-Dihydroxy-3-methylbutanoate. (R)-2,3-Dihydroxy-3-methylbutanoate + NADP+ <=> (S)-2-Acetolactate + NADPH + H+ (R04439, EC 1.1.1.86). Catalysed by ketol-acid reductoisomerase: ilvC.
Step 4: (R)-2,3-Dihydroxy-3-methylbutanoate <=> 3-Methyl-2-oxobutanoic acid. (R)-2,3-Dihydroxy-3-methylbutanoate <=> 3-Methyl-2-oxobutanoic acid + H2O (R04441, EC 4.2.1.9). Catalysed by dihydroxy-acid dehydratase: ilvD (HP555_01165).
Step 5: 3-Methyl-2-oxobutanoic acid <=> L-Valine. L-Valine + 2-Oxoglutarate <=> 3-Methyl-2-oxobutanoic acid + L-Glutamate (R01214, EC 2.6.1.42). Catalysed by branched-chain amino acid aminotransferase: HP555_04915.
Step 6: New starting compound: 2-Oxobutanoate <=> (S)-2-Aceto-2-hydroxybutanoate. Pyruvate + 2-Oxobutanoate <=> (S)-2-Aceto-2-hydroxybutanoate + CO2 (R08648, EC 2.2.1.6). Catalysed by acetolactate synthase I/II/III large subunit: ilvB; acetolactate synthase I/III small subunit: ilvN.
Step 7: (S)-2-Aceto-2-hydroxybutanoate <=> (R)-3-Hydroxy-3-methyl-2-oxopentanoate (R05069, EC 1.1.1.86). Catalysed by ketol-acid reductoisomerase: ilvC.
Step 8: (R)-3-Hydroxy-3-methyl-2-oxopentanoate => (R)-2,3-Dihydroxy-3-methylpentanoate. (R)-2,3-Dihydroxy-3-methylpentanoate + NADP+ <=> (R)-3-Hydroxy-3-methyl-2-oxopentanoate + NADPH + H+ (R05068, EC 1.1.1.86). Catalysed by ketol-acid reductoisomerase: ilvC.
Step 9: (R)-2,3-Dihydroxy-3-methylpentanoate <=> (S)-3-Methyl-2-oxopentanoic acid. (R)-2,3-Dihydroxy-3-methylpentanoate <=> (S)-3-Methyl-2-oxopentanoic acid + H2O (R05070, EC 4.2.1.9). Catalysed by dihydroxy-acid dehydratase: ilvD.
Step 10: (S)-3-Methyl-2-oxopentanoic acid <=> L-Isoleucine. L-Isoleucine + 2-Oxoglutarate <=> (S)-3-Methyl-2-oxopentanoic acid + L-Glutamate (R02199, EC 2.6.1.42). Catalysed by branched-chain amino acid aminotransferase: HP555_04915.

Glycolysis (Embden-Meyerhof pathway), glucose => pyruvate (module M00001, complete in this genome):
Step 1: alpha-D-Glucose <=> alpha-D-Glucose 6-phosphate. ATP + alpha-D-Glucose <=> ADP + alpha-D-Glucose 6-phosphate (R01786, EC 2.7.1.2). Catalysed by glucokinase: HP555_01045.
Step 2: alpha-D-Glucose 6-phosphate <=> D-Fructose 6-phosphate (R13199, EC 5.3.1.9). Catalysed by glucose-6-phosphate isomerase: HP555_06385.
Step 3: D-Fructose 6-phosphate <=> D-Fructose 1,6-bisphosphate. ATP + D-Fructose 6-phosphate <=> ADP + D-Fructose 1,6-bisphosphate (R00756, EC 2.7.1.11). Catalysed by ATP-dependent phosphofructokinase / diphosphate-dependent phosphofructokinase: HP555_00665.
Step 4: D-Fructose 1,6-bisphosphate <=> Glycerone phosphate + D-Glyceraldehyde 3-phosphate (R01068, EC 4.1.2.13). Catalysed by fructose-bisphosphate aldolase, class II: HP555_00055.
Step 5: Glycerone phosphate <=> D-Glyceraldehyde 3-phosphate. D-Glyceraldehyde 3-phosphate <=> Glycerone phosphate (R01015, EC 5.3.1.1). Catalysed by triosephosphate isomerase (TIM): HP555_01400, HP555_02030.
Step 6: D-Glyceraldehyde 3-phosphate <=> 3-Phospho-D-glyceroyl phosphate. D-Glyceraldehyde 3-phosphate + Orthophosphate + NAD+ <=> 3-Phospho-D-glyceroyl phosphate + NADH + H+ (R01061, EC 1.2.1.12). Catalysed by glyceraldehyde 3-phosphate dehydrogenase (phosphorylating): HP555_01385, gap (HP555_06570).
Step 7: 3-Phospho-D-glyceroyl phosphate <=> 3-Phospho-D-glycerate. ATP + 3-Phospho-D-glycerate <=> ADP + 3-Phospho-D-glyceroyl phosphate (R01512, EC 2.7.2.3). Catalysed by phosphoglycerate kinase: HP555_01395.
Step 8: 3-Phospho-D-glycerate <=> 2-Phospho-D-glycerate. 2-Phospho-D-glycerate <=> 3-Phospho-D-glycerate (R01518, EC 5.4.2.12). Catalysed by 2,3-bisphosphoglycerate-independent phosphoglycerate mutase: HP555_08020; 2,3-bisphosphoglycerate-independent phosphoglycerate mutase: HP555_00555.
Step 9: 2-Phospho-D-glycerate <=> Phosphoenolpyruvate. 2-Phospho-D-glycerate <=> Phosphoenolpyruvate + H2O (R00658, EC 4.2.1.11). Catalysed by enolase 1/2/3: eno (HP555_11915).
Step 10: Phosphoenolpyruvate <=> Pyruvate. ATP + Pyruvate <=> ADP + Phosphoenolpyruvate (R00200, EC 2.7.1.40). Catalysed by pyruvate kinase: pyk (HP555_00955).

Cobalamin biosynthesis, cobyrinate a,c-diamide => cobalamin (module M00122, complete in this genome):
Step 1: Cob(II)yrinate a,c diamide <=> Adenosyl cobyrinate a,c diamide. 2 ATP + 2 Cob(II)yrinate a,c diamide + [Reduced NADPH---hemoprotein reductase] <=> 2 Triphosphate + 2 Adenosyl cobyrinate a,c diamide + [Oxidized NADPH---hemoprotein reductase] (R12184, EC 2.5.1.17). Catalysed by cob(I)alamin adenosyltransferase: HP555_09550; cob(I)alamin adenosyltransferase: HP555_02795, cobO (HP555_08400).
Step 2: Adenosyl cobyrinate a,c diamide <=> Adenosyl cobyrinate hexaamide. Adenosyl cobyrinate a,c diamide + 4 L-Glutamine + 4 ATP + 4 H2O <=> Adenosyl cobyrinate hexaamide + 4 L-Glutamate + 4 Orthophosphate + 4 ADP (R05225, EC 6.3.5.10). Catalysed by adenosylcobyric acid synthase: HP555_02790.
Step 3: Adenosyl cobyrinate hexaamide <=> Adenosyl cobinamide. ATP + Adenosyl cobyrinate hexaamide + (R)-1-Aminopropan-2-ol <=> ADP + Orthophosphate + Adenosyl cobinamide (R07302, EC 6.3.1.10). Catalysed by adenosylcobinamide-phosphate synthase: cobD (HP555_02780).
Step 4: Adenosyl cobinamide <=> Adenosyl cobinamide phosphate. Adenosyl cobinamide + ATP <=> Adenosyl cobinamide phosphate + ADP (R05221, EC 2.7.1.156). Catalysed by adenosylcobinamide kinase / adenosylcobinamide-phosphate guanylyltransferase: cobU (HP555_00880). Alternatively: Adenosyl cobinamide + GTP <=> Adenosyl cobinamide phosphate + GDP (R06558, EC 2.7.1.156). Catalysed by adenosylcobinamide kinase / adenosylcobinamide-phosphate guanylyltransferase: cobU.
- Alternative to steps 3-4: Adenosyl cobyrinate hexaamide <=> Adenosyl cobinamide phosphate. Adenosyl cobyrinate hexaamide + D-1-Aminopropan-2-ol O-phosphate + ATP <=> Adenosyl cobinamide phosphate + ADP + Orthophosphate (R06529, EC 6.3.1.10). Catalysed by adenosylcobinamide-phosphate synthase: cobD.
Step 5: Adenosyl cobinamide phosphate <=> Adenosine-GDP-cobinamide. Adenosyl cobinamide phosphate + GTP <=> Adenosine-GDP-cobinamide + Diphosphate (R05222, EC 2.7.7.62). Catalysed by adenosylcobinamide kinase / adenosylcobinamide-phosphate guanylyltransferase: cobU.
Step 6: New starting compound: Dimethylbenzimidazole <=> N1-(5-Phospho-alpha-D-ribosyl)-5,6-dimethylbenzimidazole. Nicotinate D-ribonucleotide + Dimethylbenzimidazole <=> Nicotinate + N1-(5-Phospho-alpha-D-ribosyl)-5,6-dimethylbenzimidazole + H+ (R04148, EC 2.4.2.21). Catalysed by nicotinate-nucleotide--dimethylbenzimidazole phosphoribosyltransferase: cobT (HP555_00865), cobT (HP555_13565).
Step 7: N1-(5-Phospho-alpha-D-ribosyl)-5,6-dimethylbenzimidazole <=> alpha-Ribazole. N1-(5-Phospho-alpha-D-ribosyl)-5,6-dimethylbenzimidazole + H2O <=> alpha-Ribazole + Orthophosphate (R04594, EC 3.1.3.73). Catalysed by alpha-ribazole phosphatase: HP555_00870.
Step 8: Adenosine-GDP-cobinamide + alpha-Ribazole <=> Cobamide coenzyme. Cobamide coenzyme + GMP <=> Adenosine-GDP-cobinamide + alpha-Ribazole (R05223, EC 2.7.8.26). Catalysed by adenosylcobinamide-GDP ribazoletransferase: cobS (HP555_00875).

Pimeloyl-ACP biosynthesis, BioC-BioH pathway, malonyl-ACP => pimeloyl-ACP (module M00572, complete in this genome):
Step 1: Malonyl-[acyl-carrier protein] <=> Malonyl-[acp] methyl ester. S-Adenosyl-L-methionine + Malonyl-[acyl-carrier protein] <=> S-Adenosyl-L-homocysteine + Malonyl-[acp] methyl ester (R09543, EC 2.1.1.197). Catalysed by malonyl-CoA O-methyltransferase: bioC (HP555_03900).
Step 2: Malonyl-[acp] methyl ester <=> 3-Ketoglutaryl-[acp] methyl ester. Malonyl-[acp] methyl ester + Malonyl-[acyl-carrier protein] <=> 3-Ketoglutaryl-[acp] methyl ester + CO2 + Acyl-carrier protein (R10115, EC 2.3.1.179, 2.3.1.41). Catalysed by 3-oxoacyl-[acyl-carrier-protein] synthase I: fabB; 3-oxoacyl-[acyl-carrier-protein] synthase II: HP555_05605, fabF.
Step 3: 3-Ketoglutaryl-[acp] methyl ester <=> 3-Hydroxyglutaryl-[acp] methyl ester. 3-Ketoglutaryl-[acp] methyl ester + NADPH + H+ <=> 3-Hydroxyglutaryl-[acp] methyl ester + NADP+ (R10116, EC 1.1.1.100). Catalysed by 3-oxoacyl-[acyl-carrier protein] reductase: HP555_00285, fabG.
Step 4: 3-Hydroxyglutaryl-[acp] methyl ester <=> Enoylglutaryl-[acp] methyl ester. 3-Hydroxyglutaryl-[acp] methyl ester <=> Enoylglutaryl-[acp] methyl ester + H2O (R10117, EC 4.2.1.59). Catalysed by 3-hydroxyacyl-[acyl-carrier-protein] dehydratase: HP555_05635, fabZ.
Step 5: Enoylglutaryl-[acp] methyl ester <=> Glutaryl-[acp] methyl ester. Enoylglutaryl-[acp] methyl ester + NADPH + H+ <=> Glutaryl-[acp] methyl ester + NADP+ (R10118, EC 1.3.1.10). Catalysed by enoyl-[acyl-carrier protein] reductase I: HP555_05640.
Step 6: Glutaryl-[acp] methyl ester <=> 3-Ketopimeloyl-[acp] methyl ester. Glutaryl-[acp] methyl ester + Malonyl-[acyl-carrier protein] <=> 3-Ketopimeloyl-[acp] methyl ester + CO2 + Acyl-carrier protein (R10119, EC 2.3.1.179, 2.3.1.41). Catalysed by 3-oxoacyl-[acyl-carrier-protein] synthase I: fabB; 3-oxoacyl-[acyl-carrier-protein] synthase II: HP555_05605, fabF.
Step 7: 3-Ketopimeloyl-[acp] methyl ester <=> 3-Hydroxypimeloyl-[acp] methyl ester. 3-Ketopimeloyl-[acp] methyl ester + NADPH + H+ <=> 3-Hydroxypimeloyl-[acp] methyl ester + NADP+ (R10120, EC 1.1.1.100). Catalysed by 3-oxoacyl-[acyl-carrier protein] reductase: HP555_00285, fabG.
Step 8: 3-Hydroxypimeloyl-[acp] methyl ester <=> Enoylpimeloyl-[acp] methyl ester. 3-Hydroxypimeloyl-[acp] methyl ester <=> Enoylpimeloyl-[acp] methyl ester + H2O (R10121, EC 4.2.1.59). Catalysed by 3-hydroxyacyl-[acyl-carrier-protein] dehydratase: HP555_05635, fabZ.
Step 9: Enoylpimeloyl-[acp] methyl ester <=> Pimeloyl-[acyl-carrier protein] methyl ester. Enoylpimeloyl-[acp] methyl ester + NADPH + H+ <=> Pimeloyl-[acyl-carrier protein] methyl ester + NADP+ (R10122, EC 1.3.1.10). Catalysed by enoyl-[acyl-carrier protein] reductase I: HP555_05640.
Step 10: Pimeloyl-[acyl-carrier protein] methyl ester <=> Pimeloyl-[acyl-carrier protein]. Pimeloyl-[acyl-carrier protein] methyl ester + H2O <=> Pimeloyl-[acyl-carrier protein] + Methanol (R09725, EC 3.1.1.85). Catalysed by pimeloyl-[acyl-carrier protein] methyl ester esterase: HP555_03570.

Gluconeogenesis, oxaloacetate => fructose-6P (module M00003, complete in this genome):
Step 1: Oxaloacetate <=> Phosphoenolpyruvate. GTP + Oxaloacetate <=> GDP + Phosphoenolpyruvate + CO2 (R00431, EC 4.1.1.32). Catalysed by phosphoenolpyruvate carboxykinase (GTP): HP555_04225. Alternatively: ITP + Oxaloacetate <=> IDP + Phosphoenolpyruvate + CO2 (R00726, EC 4.1.1.32). Catalysed by phosphoenolpyruvate carboxykinase (GTP): HP555_04225.
Step 2: Phosphoenolpyruvate <=> 2-Phospho-D-glycerate. Reaction R00658 (eno), as in step 9 of module M00001.
Step 3: 2-Phospho-D-glycerate <=> 3-Phospho-D-glycerate. Reaction R01518 (HP555_08020, HP555_00555), as in step 8 of module M00001.
Step 4: 3-Phospho-D-glycerate <=> 3-Phospho-D-glyceroyl phosphate. Reaction R01512 (HP555_01395), as in step 7 of module M00001.
Step 5: 3-Phospho-D-glyceroyl phosphate <=> D-Glyceraldehyde 3-phosphate. Reaction R01061 (HP555_01385, gap), as in step 6 of module M00001.
Step 6: D-Glyceraldehyde 3-phosphate <=> Glycerone phosphate. Reaction R01015 (HP555_01400, HP555_02030), as in step 5 of module M00001.
Step 7: Glycerone phosphate + D-Glyceraldehyde 3-phosphate <=> D-Fructose 1,6-bisphosphate. Reaction R01068 (HP555_00055), as in step 4 of module M00001.
Step 8: D-Fructose 1,6-bisphosphate <=> D-Fructose 6-phosphate. D-Fructose 1,6-bisphosphate + H2O <=> D-Fructose 6-phosphate + Orthophosphate (R00762, EC 3.1.3.11). Catalysed by fructose-1,6-bisphosphatase I: fbp (HP555_12560).

Lysine biosynthesis, DAP aminotransferase pathway, aspartate => lysine (module M00527, complete in this genome):
Step 1: L-Aspartate <=> 4-Phospho-L-aspartate. ATP + L-Aspartate <=> ADP + 4-Phospho-L-aspartate (R00480, EC 2.7.2.4). Catalysed by aspartate kinase: HP555_10525.
Step 2: 4-Phospho-L-aspartate <=> L-Aspartate 4-semialdehyde. L-Aspartate 4-semialdehyde + Orthophosphate + NADP+ <=> 4-Phospho-L-aspartate + NADPH + H+ (R02291, EC 1.2.1.11). Catalysed by aspartate-semialdehyde dehydrogenase: asd (HP555_08170).
Step 3: L-Aspartate 4-semialdehyde <=> (2S,4S)-4-Hydroxy-2,3,4,5-tetrahydrodipicolinate. L-Aspartate 4-semialdehyde + Pyruvate <=> (2S,4S)-4-Hydroxy-2,3,4,5-tetrahydrodipicolinate + H2O (R10147, EC 4.3.3.7). Catalysed by 4-hydroxy-tetrahydrodipicolinate synthase: HP555_02645.
Step 4: (2S,4S)-4-Hydroxy-2,3,4,5-tetrahydrodipicolinate <=> 2,3,4,5-Tetrahydrodipicolinate. 2,3,4,5-Tetrahydrodipicolinate + NAD+ + H2O <=> (2S,4S)-4-Hydroxy-2,3,4,5-tetrahydrodipicolinate + NADH + H+ (R04198, EC 1.17.1.8). Catalysed by 4-hydroxy-tetrahydrodipicolinate reductase: HP555_02640. Alternatively: 2,3,4,5-Tetrahydrodipicolinate + NADP+ + H2O <=> (2S,4S)-4-Hydroxy-2,3,4,5-tetrahydrodipicolinate + NADPH + H+ (R04199, EC 1.17.1.8). Catalysed by 4-hydroxy-tetrahydrodipicolinate reductase: HP555_02640.
Step 5: 2,3,4,5-Tetrahydrodipicolinate <=> LL-2,6-Diaminoheptanedioate. LL-2,6-Diaminoheptanedioate + 2-Oxoglutarate <=> 2,3,4,5-Tetrahydrodipicolinate + L-Glutamate + H2O (R07613, EC 2.6.1.83). Catalysed by LL-diaminopimelate aminotransferase: HP555_04160.
Step 6: LL-2,6-Diaminoheptanedioate <=> meso-2,6-Diaminoheptanedioate (R02735, EC 5.1.1.7). Catalysed by diaminopimelate epimerase: HP555_02650.
Step 7: meso-2,6-Diaminoheptanedioate <=> L-Lysine. meso-2,6-Diaminoheptanedioate <=> L-Lysine + CO2 (R00451, EC 4.1.1.20). Catalysed by diaminopimelate decarboxylase: HP555_12635.

Shikimate pathway, phosphoenolpyruvate + erythrose-4P => chorismate (module M00022, complete in this genome):
Step 1: Phosphoenolpyruvate + D-Erythrose 4-phosphate <=> 2-Dehydro-3-deoxy-D-arabino-heptonate 7-phosphate. Phosphoenolpyruvate + D-Erythrose 4-phosphate + H2O <=> 2-Dehydro-3-deoxy-D-arabino-heptonate 7-phosphate + Orthophosphate (R01826, EC 2.5.1.54). Catalysed by 3-deoxy-7-phosphoheptulonate synthase: HP555_02710.
Step 2: 2-Dehydro-3-deoxy-D-arabino-heptonate 7-phosphate <=> 3-Dehydroquinate. 2-Dehydro-3-deoxy-D-arabino-heptonate 7-phosphate <=> 3-Dehydroquinate + Orthophosphate (R03083, EC 4.2.3.4). Catalysed by 3-dehydroquinate synthase: aroB (HP555_08580).
Step 3: 3-Dehydroquinate <=> 3-Dehydroshikimate. 3-Dehydroquinate <=> 3-Dehydroshikimate + H2O (R03084, EC 4.2.1.10). Catalysed by 3-dehydroquinate dehydratase I: aroD (HP555_05165).
Step 4: 3-Dehydroshikimate <=> Shikimate. Shikimate + NADP+ <=> 3-Dehydroshikimate + NADPH + H+ (R02413, EC 1.1.1.25). Catalysed by shikimate dehydrogenase: HP555_05170.
Step 5: Shikimate <=> Shikimate 3-phosphate. ATP + Shikimate <=> ADP + Shikimate 3-phosphate (R02412, EC 2.7.1.71). Catalysed by shikimate kinase: HP555_06560, HP555_13060.
Step 6: Shikimate 3-phosphate <=> 5-O-(1-Carboxyvinyl)-3-phosphoshikimate. Phosphoenolpyruvate + Shikimate 3-phosphate <=> Orthophosphate + 5-O-(1-Carboxyvinyl)-3-phosphoshikimate (R03460, EC 2.5.1.19). Catalysed by 3-phosphoshikimate 1-carboxyvinyltransferase: aroA (HP555_05175).
Step 7: 5-O-(1-Carboxyvinyl)-3-phosphoshikimate <=> Chorismate. 5-O-(1-Carboxyvinyl)-3-phosphoshikimate <=> Chorismate + Orthophosphate (R01714, EC 4.2.3.5). Catalysed by chorismate synthase: aroC (HP555_07020).

NAD biosynthesis, aspartate => quinolinate => NAD (module M00115, complete in this genome):
Step 1: L-Aspartate <=> Iminoaspartate. L-Aspartate + Oxygen <=> Iminoaspartate + Hydrogen peroxide (R00481, EC 1.4.3.16). Catalysed by L-aspartate oxidase: nadB (HP555_03880).
Step 2: Iminoaspartate <=> Quinolinate. Quinolinate + 2 H2O + Orthophosphate <=> Iminoaspartate + Glycerone phosphate (R04292, EC 2.5.1.72). Catalysed by quinolinate synthase: nadA (HP555_05505).
Step 3: Quinolinate <=> Nicotinate D-ribonucleotide. Nicotinate D-ribonucleotide + Diphosphate + CO2 <=> Quinolinate + 5-Phospho-alpha-D-ribose 1-diphosphate (R03348, EC 2.4.2.19). Catalysed by nicotinate-nucleotide pyrophosphorylase (carboxylating): nadC (HP555_02355).
Step 4: Nicotinate D-ribonucleotide <=> Deamino-NAD+. ATP + Nicotinate D-ribonucleotide <=> Diphosphate + Deamino-NAD+ (R03005, EC 2.7.7.18). Catalysed by nicotinate-nucleotide adenylyltransferase: nadD (HP555_13425).
